Purine metabolism - Canis lupus dingo (dingo)
KEGG pathway clud00230
Organism: Canis lupus dingo (dingo) (Eukaryotes > Animals > Mammals > Carnivora)
Derived from the reference map by orthology, which does not show that the pathway is active here.
Class: Metabolism > Nucleotide metabolism

De novo purine biosynthesis, PRPP + glutamine => IMP (module M00048, complete in this genome)
(1) 5-Phospho-alpha-D-ribose 1-diphosphate + L-Glutamine => 5-Phosphoribosylamine. 5-Phosphoribosylamine + Diphosphate + L-Glutamate <=> L-Glutamine + 5-Phospho-alpha-D-ribose 1-diphosphate + H2O (R01072, EC 2.4.2.14). Catalysed by amidophosphoribosyltransferase: PPAT (112652358).
(2) 5-Phosphoribosylamine => 5'-Phosphoribosylglycinamide. ATP + 5-Phosphoribosylamine + Glycine <=> ADP + Orthophosphate + 5'-Phosphoribosylglycinamide (R04144, EC 6.3.4.13). Catalysed by phosphoribosylamine--glycine ligase / phosphoribosylglycinamide formyltransferase / phosphoribosylformylglycinamidine cyclo-ligase: GART (112661742).
(3) 5'-Phosphoribosylglycinamide => 5'-Phosphoribosyl-N-formylglycinamide. 10-Formyltetrahydrofolate + 5'-Phosphoribosylglycinamide <=> Tetrahydrofolate + 5'-Phosphoribosyl-N-formylglycinamide (R04325, EC 2.1.2.2). Catalysed by phosphoribosylamine--glycine ligase / phosphoribosylglycinamide formyltransferase / phosphoribosylformylglycinamidine cyclo-ligase: GART.
(4) 5'-Phosphoribosyl-N-formylglycinamide => 2-(Formamido)-N1-(5'-phosphoribosyl)acetamidine. ATP + 5'-Phosphoribosyl-N-formylglycinamide + L-Glutamine + H2O <=> ADP + Orthophosphate + 2-(Formamido)-N1-(5'-phosphoribosyl)acetamidine + L-Glutamate (R04463, EC 6.3.5.3). Catalysed by phosphoribosylformylglycinamidine synthase: PFAS (112647399).
(5) 2-(Formamido)-N1-(5'-phosphoribosyl)acetamidine => Aminoimidazole ribotide. ATP + 2-(Formamido)-N1-(5'-phosphoribosyl)acetamidine <=> ADP + Orthophosphate + Aminoimidazole ribotide (R04208, EC 6.3.3.1). Catalysed by phosphoribosylamine--glycine ligase / phosphoribosylglycinamide formyltransferase / phosphoribosylformylglycinamidine cyclo-ligase: GART.
(6) Aminoimidazole ribotide => 5-Carboxyamino-1-(5-phospho-D-ribosyl)imidazole. Reaction R07404. No gene is listed for this step.
(7) 5-Carboxyamino-1-(5-phospho-D-ribosyl)imidazole <=> 1-(5-Phospho-D-ribosyl)-5-amino-4-imidazolecarboxylate. Reaction R07405. No gene is listed for this step.
- Alternative to steps 6-7: Aminoimidazole ribotide <=> 1-(5-Phospho-D-ribosyl)-5-amino-4-imidazolecarboxylate. 1-(5-Phospho-D-ribosyl)-5-amino-4-imidazolecarboxylate <=> Aminoimidazole ribotide + CO2 (R04209, EC 4.1.1.21). Catalysed by phosphoribosylaminoimidazole carboxylase / phosphoribosylaminoimidazole-succinocarboxamide synthase: 112652356.
(8) 1-(5-Phospho-D-ribosyl)-5-amino-4-imidazolecarboxylate <=> 1-(5'-Phosphoribosyl)-5-amino-4-(N-succinocarboxamide)-imidazole. ATP + 1-(5-Phospho-D-ribosyl)-5-amino-4-imidazolecarboxylate + L-Aspartate <=> ADP + Orthophosphate + 1-(5'-Phosphoribosyl)-5-amino-4-(N-succinocarboxamide)-imidazole (R04591, EC 6.3.2.6). Catalysed by phosphoribosylaminoimidazole carboxylase / phosphoribosylaminoimidazole-succinocarboxamide synthase: 112652356.
(9) 1-(5'-Phosphoribosyl)-5-amino-4-(N-succinocarboxamide)-imidazole <=> 1-(5'-Phosphoribosyl)-5-amino-4-imidazolecarboxamide. 1-(5'-Phosphoribosyl)-5-amino-4-(N-succinocarboxamide)-imidazole <=> Fumarate + 1-(5'-Phosphoribosyl)-5-amino-4-imidazolecarboxamide (R04559, EC 4.3.2.2). Catalysed by adenylosuccinate lyase: ADSL (112667437).
(10) 1-(5'-Phosphoribosyl)-5-amino-4-imidazolecarboxamide => 1-(5'-Phosphoribosyl)-5-formamido-4-imidazolecarboxamide. 10-Formyltetrahydrofolate + 1-(5'-Phosphoribosyl)-5-amino-4-imidazolecarboxamide <=> Tetrahydrofolate + 1-(5'-Phosphoribosyl)-5-formamido-4-imidazolecarboxamide (R04560, EC 2.1.2.3). Catalysed by phosphoribosylaminoimidazolecarboxamide formyltransferase / IMP cyclohydrolase: ATIC (112656405).
(11) 1-(5'-Phosphoribosyl)-5-formamido-4-imidazolecarboxamide <=> IMP. IMP + H2O <=> 1-(5'-Phosphoribosyl)-5-formamido-4-imidazolecarboxamide (R01127, EC 3.5.4.10). Catalysed by phosphoribosylaminoimidazolecarboxamide formyltransferase / IMP cyclohydrolase: ATIC.

Adenine ribonucleotide degradation, AMP => Urate (module M00958, complete in this genome)
(1) AMP => IMP. AMP + H2O <=> IMP + Ammonia (R00181, EC 3.5.4.6). Catalysed by AMP deaminase: AMPD2 (112640704), AMPD1 (112664162), AMPD3 (112667627).
(2) IMP => Inosine. IMP + H2O <=> Inosine + Orthophosphate (R01126, EC 3.1.3.5). Catalysed by 5'-nucleotidase: NT5C1A (112642329), NT5M (112647237), 112654699, NT5C1B (112664777), NT5C2 (112672263), NT5C (112672788); 5'-nucleotidase: NT5E (112658361).
(3) From the substrate of step 1: AMP => Adenosine. AMP + H2O <=> Adenosine + Orthophosphate (R00183, EC 3.1.3.5). Catalysed by 5'-nucleotidase: NT5C1A, NT5M, 112654699, NT5C1B, NT5C2, NT5C; 5'-nucleotidase: NT5E.
(4) Adenosine => Inosine. Adenosine + H2O <=> Inosine + Ammonia (R01560, EC 3.5.4.4). Catalysed by adenosine deaminase: ADA (112673996); purine-nucleoside/S-methyl-5'-thioadenosine phosphorylase / adenosine deaminase: LACC1 (112678849); adenosine deaminase CECR1: 112643660, ADA2 (112668965).
(5) Inosine <=> Hypoxanthine. Inosine + Orthophosphate <=> Hypoxanthine + alpha-D-Ribose 1-phosphate (R01863, EC 2.4.2.1). Catalysed by purine-nucleoside phosphorylase: PNP (112654456); purine-nucleoside/S-methyl-5'-thioadenosine phosphorylase / adenosine deaminase: LACC1.
(6) Hypoxanthine => Xanthine. Hypoxanthine + NAD+ + H2O <=> Xanthine + NADH + H+ (R01768, EC 1.17.1.4). Catalysed by xanthine dehydrogenase/oxidase: XDH (112664570). Alternatively: Hypoxanthine + Oxygen + H2O <=> Xanthine + Hydrogen peroxide (R01769, EC 1.17.3.2). Catalysed by xanthine dehydrogenase/oxidase: XDH.
(7) Xanthine => Urate. Xanthine + NAD+ + H2O <=> Urate + NADH + H+ (R02103, EC 1.17.1.4). Catalysed by xanthine dehydrogenase/oxidase: XDH. Alternatively: Xanthine + H2O + Oxygen <=> Urate + Hydrogen peroxide (R02107, EC 1.17.3.2). Catalysed by xanthine dehydrogenase/oxidase: XDH.

Adenine ribonucleotide biosynthesis, IMP => ADP,ATP (module M00049, complete in this genome)
(1) IMP => N6-(1,2-Dicarboxyethyl)-AMP. GTP + IMP + L-Aspartate <=> GDP + Orthophosphate + N6-(1,2-Dicarboxyethyl)-AMP (R01135, EC 6.3.4.4). Catalysed by adenylosuccinate synthase: ADSS2 (112648757), ADSS1 (112658032).
(2) N6-(1,2-Dicarboxyethyl)-AMP => AMP. N6-(1,2-Dicarboxyethyl)-AMP <=> Fumarate + AMP (R01083, EC 4.3.2.2). Catalysed by adenylosuccinate lyase: ADSL.
(3) AMP <=> ADP. ATP + AMP <=> 2 ADP (R00127, EC 2.7.4.3). Catalysed by adenylate kinase: AK5 (112641025), 112643220, AK4 (112647174), AK7 (112657115), AK2 (112660013), 112666378, AK1 (112677251), AK8 (112677369); adenylate kinase: AK6 (112660180), 112667749; adenylate/nucleoside-diphosphate kinase: AK9 (112658436). Alternatively: Nucleoside triphosphate + AMP <=> NDP + ADP (R00333, EC 2.7.4.10). Catalysed by nucleoside-triphosphate--adenylate kinase: AK3 (112644811), 112648104, 112652959, 112659678, 112665593, 118355798, 125755816.
(4) ADP <=> ATP. ATP + NDP <=> ADP + Nucleoside triphosphate (R00331, EC 2.7.4.6). Catalysed by nucleoside-diphosphate kinase: NME4 (112640635), 112641977, 112645653, 112646098, 112655276, 112655277, 112657178, NME7 (112663030), NME6 (112665736), 112667415, 112678922, NME3 (112679146); adenylate/nucleoside-diphosphate kinase: AK9.

Guanine ribonucleotide biosynthesis, IMP => GDP,GTP (module M00050, complete in this genome)
(1) IMP => Xanthosine 5'-phosphate. IMP + NAD+ + H2O <=> Xanthosine 5'-phosphate + NADH + H+ (R01130, EC 1.1.1.205). Catalysed by IMP dehydrogenase: IMPDH2 (112665768), IMPDH1 (112675051).
(2) Xanthosine 5'-phosphate => GMP. ATP + Xanthosine 5'-phosphate + Ammonia <=> AMP + Diphosphate + GMP (R01230, EC 6.3.5.2). Catalysed by GMP synthase (glutamine-hydrolysing): GMPS (112652496). Alternatively: ATP + Xanthosine 5'-phosphate + L-Glutamine + H2O <=> AMP + Diphosphate + GMP + L-Glutamate (R01231, EC 6.3.5.2). Catalysed by GMP synthase (glutamine-hydrolysing): GMPS.
(3) GMP <=> GDP. ATP + GMP <=> ADP + GDP (R00332, EC 2.7.4.8). Catalysed by guanylate kinase: GUK1 (112665307).
(4) GDP <=> GTP. ATP + GDP <=> ADP + GTP (R00330, EC 2.7.4.6). Catalysed by nucleoside-diphosphate kinase: NME4, 112641977, 112645653, 112646098, 112655276, 112655277, 112657178, NME7, NME6, 112667415, 112678922, NME3; adenylate/nucleoside-diphosphate kinase: AK9.

Guanine ribonucleotide degradation, GMP => Urate (module M00959, complete in this genome)
(1) GMP => Guanosine. GMP + H2O <=> Guanosine + Orthophosphate (R01227, EC 3.1.3.5). Catalysed by 5'-nucleotidase: NT5C1A, NT5M, 112654699, NT5C1B, NT5C2, NT5C; 5'-nucleotidase: NT5E.
(2) Guanosine <=> Guanine. Guanosine + Orthophosphate <=> Guanine + alpha-D-Ribose 1-phosphate (R02147, EC 2.4.2.1). Catalysed by purine-nucleoside phosphorylase: PNP; purine-nucleoside/S-methyl-5'-thioadenosine phosphorylase / adenosine deaminase: LACC1.
(3) Guanine => Xanthine. Guanine + H2O <=> Xanthine + Ammonia (R01676, EC 3.5.4.3). Catalysed by guanine deaminase: GDA (112644724).
(4) Xanthine => Urate. Reaction R02103 (XDH), as in step 7 of module M00958. Alternatively: Reaction R02107 (XDH), as in step 7 of module M00958.

Deoxyribonucleotide biosynthesis, ADP/GDP/CDP/UDP => dATP/dGTP/dCTP/dUTP (module M00053, complete in this genome)
(1) ADP => dADP. dADP + Thioredoxin disulfide + H2O <=> Thioredoxin + ADP (R02017, EC 1.17.4.1). Catalysed by ribonucleoside-diphosphate reductase subunit M1: RRM1 (112667484); ribonucleoside-diphosphate reductase subunit M2: RRM2B (112661977), RRM2 (112664844).
(2) dADP <=> dATP. ATP + dADP <=> ADP + dATP (R01137, EC 2.7.4.6). Catalysed by nucleoside-diphosphate kinase: NME4, 112641977, 112645653, 112646098, 112655276, 112655277, 112657178, NME7, NME6, 112667415, 112678922, NME3; adenylate/nucleoside-diphosphate kinase: AK9.
(3) New starting compound: GDP => dGDP. dGDP + Thioredoxin disulfide + H2O <=> GDP + Thioredoxin (R02019, EC 1.17.4.1). Catalysed by ribonucleoside-diphosphate reductase subunit M1: RRM1; ribonucleoside-diphosphate reductase subunit M2: RRM2B, RRM2.
(4) dGDP <=> dGTP. ATP + dGDP <=> ADP + dGTP (R01857, EC 2.7.4.6). Catalysed by nucleoside-diphosphate kinase: NME4, 112641977, 112645653, 112646098, 112655276, 112655277, 112657178, NME7, NME6, 112667415, 112678922, NME3; adenylate/nucleoside-diphosphate kinase: AK9.
(5) New starting compound: CDP => dCDP. dCDP + Thioredoxin disulfide + H2O <=> Thioredoxin + CDP (R02024, EC 1.17.4.1). Catalysed by ribonucleoside-diphosphate reductase subunit M1: RRM1; ribonucleoside-diphosphate reductase subunit M2: RRM2B, RRM2.
(6) dCDP => dCTP. ATP + dCDP <=> ADP + dCTP (R02326, EC 2.7.4.6). Catalysed by nucleoside-diphosphate kinase: NME4, 112641977, 112645653, 112646098, 112655276, 112655277, 112657178, NME7, NME6, 112667415, 112678922, NME3; adenylate/nucleoside-diphosphate kinase: AK9.
(7) New starting compound: UDP => dUDP. dUDP + Thioredoxin disulfide + H2O <=> Thioredoxin + UDP (R02018, EC 1.17.4.1). Catalysed by ribonucleoside-diphosphate reductase subunit M1: RRM1; ribonucleoside-diphosphate reductase subunit M2: RRM2B, RRM2.
(8) dUDP => dUTP. ATP + dUDP <=> ADP + dUTP (R02331, EC 2.7.4.6). Catalysed by nucleoside-diphosphate kinase: NME4, 112641977, 112645653, 112646098, 112655276, 112655277, 112657178, NME7, NME6, 112667415, 112678922, NME3; adenylate/nucleoside-diphosphate kinase: AK9.

Purine degradation, xanthine => urea (module M00546, partly present)
(1) Xanthine => Urate. Reaction R02103 (XDH), as in step 7 of module M00958. Alternatively: Reaction R02107 (XDH), as in step 7 of module M00958.
(2) Urate => 5-Hydroxyisourate. Urate + Oxygen + H2O <=> 5-Hydroxyisourate + Hydrogen peroxide (R02106, EC 1.7.3.3). Catalysed by urate oxidase: 112640984.
(3) 5-Hydroxyisourate => 5-Hydroxy-2-oxo-4-ureido-2,5-dihydro-1H-imidazole-5-carboxylate. Reaction R06601. No gene is listed for this step.
(4) 5-Hydroxy-2-oxo-4-ureido-2,5-dihydro-1H-imidazole-5-carboxylate => (S)-Allantoin. 5-Hydroxy-2-oxo-4-ureido-2,5-dihydro-1H-imidazole-5-carboxylate <=> (S)-Allantoin + CO2 (R06604, EC 4.1.1.97). Catalysed by 2-oxo-4-hydroxy-4-carboxy-5-ureidoimidazoline decarboxylase: URAD (112669486).
(5) (S)-Allantoin <=> Allantoate. Reaction R02425. No gene is listed for this step.
(6) Allantoate <=> Urea. Allantoate + H2O <=> (S)-Ureidoglycolate + Urea (R02422, EC 3.5.3.4). Catalysed by allantoicase: ALLC (112664906).

Further reactions
- D-Ribose 5-phosphate => 5-Phospho-alpha-D-ribose 1-diphosphate. ATP + D-Ribose 5-phosphate <=> AMP + 5-Phospho-alpha-D-ribose 1-diphosphate (R01049, EC 2.7.6.1). Catalysed by ribose-phosphate pyrophosphokinase: PRPS1 (112649278), PRPS2 (112652887), 112661830, 112667636, PRPS1L1 (112670862).
- 1-(5'-Phosphoribosyl)-5-amino-4-imidazolecarboxamide <=> 5-Amino-4-imidazolecarboxyamide. 1-(5'-Phosphoribosyl)-5-amino-4-imidazolecarboxamide + Diphosphate <=> 5-Amino-4-imidazolecarboxyamide + 5-Phospho-alpha-D-ribose 1-diphosphate (R04378, EC 2.4.2.7). Catalysed by adenine phosphoribosyltransferase: APRT (112646824).
- Hypoxanthine => IMP. IMP + Diphosphate <=> Hypoxanthine + 5-Phospho-alpha-D-ribose 1-diphosphate (R01132, EC 2.4.2.8). Catalysed by hypoxanthine phosphoribosyltransferase: HPRT1 (112649218), 112677204.
- Adenine <=> Deoxyadenosine. Deoxyadenosine + Orthophosphate <=> Adenine + 2-Deoxy-D-ribose 1-phosphate (R02557, EC 2.4.2.1). Catalysed by purine-nucleoside phosphorylase: PNP.
- Deoxyadenosine => dAMP. ATP + Deoxyadenosine <=> ADP + dAMP (R02089, EC 2.7.1.76). Catalysed by deoxycitidine/deoxyadenosine/deoxyguanosine kinase: DCK (112652229), 112670684.
- dAMP <=> dADP. ATP + dAMP <=> ADP + dADP (R01547, EC 2.7.4.3). Catalysed by adenylate kinase: AK5, 112643220, AK4, AK7, AK2, 112666378, AK1, AK8; adenylate kinase: AK6, 112667749; adenylate/nucleoside-diphosphate kinase: AK9.
- dAMP <=> Deoxyadenosine. dAMP + H2O <=> Deoxyadenosine + Orthophosphate (R02088, EC 3.1.3.5, 3.1.3.89). Catalysed by 5'-nucleotidase: NT5C1A, NT5M, 112654699, NT5C1B, NT5C2, NT5C; 5'-deoxynucleotidase: HDDC2 (112644524); 5'-nucleotidase: NT5E.
- Deoxyadenosine => Deoxyinosine. Deoxyadenosine + H2O <=> Deoxyinosine + Ammonia (R02556, EC 3.5.4.4). Catalysed by adenosine deaminase: ADA; adenosine deaminase CECR1: 112643660, ADA2.
- Deoxyinosine <=> Hypoxanthine. Deoxyinosine + Orthophosphate <=> Hypoxanthine + 2-Deoxy-D-ribose 1-phosphate (R02748, EC 2.4.2.1). Catalysed by purine-nucleoside phosphorylase: PNP.
- Adenine => 8-Hydroxyadenine. Adenine + NAD+ + H2O <=> 8-Hydroxyadenine + NADH + H+ (R12987, EC 1.17.1.4). Catalysed by xanthine dehydrogenase/oxidase: XDH.
- 8-Hydroxyadenine => 2,8-Dihydroxyadenine. 8-Hydroxyadenine + NAD+ + H2O <=> 2,8-Dihydroxyadenine + NADH + H+ (R12988, EC 1.17.1.4). Catalysed by xanthine dehydrogenase/oxidase: XDH.
- 8-Hydroxyadenine => 2,8-Dihydroxyadenine. 8-Hydroxyadenine + H2O + Oxygen <=> 2,8-Dihydroxyadenine + Hydrogen peroxide (R12990, EC 1.17.3.2). Catalysed by xanthine dehydrogenase/oxidase: XDH.
- Adenine => 8-Hydroxyadenine. Adenine + H2O + Oxygen <=> 8-Hydroxyadenine + Hydrogen peroxide (R12989, EC 1.17.3.2). Catalysed by xanthine dehydrogenase/oxidase: XDH.
- AMP <=> Adenine. AMP + Diphosphate <=> Adenine + 5-Phospho-alpha-D-ribose 1-diphosphate (R00190, EC 2.4.2.7). Catalysed by adenine phosphoribosyltransferase: APRT.
- Adenosine <=> AMP. ATP + Adenosine <=> ADP + AMP (R00185, EC 2.7.1.20). Catalysed by adenosine kinase: ADK (112651564).
- Adenosine <=> Adenine. Adenosine + Orthophosphate <=> Adenine + alpha-D-Ribose 1-phosphate (R01561, EC 2.4.2.1). Catalysed by purine-nucleoside phosphorylase: PNP; purine-nucleoside/S-methyl-5'-thioadenosine phosphorylase / adenosine deaminase: LACC1.
- Xanthine => Xanthosine 5'-phosphate. Xanthosine 5'-phosphate + Diphosphate <=> Xanthine + 5-Phospho-alpha-D-ribose 1-diphosphate (R02142, EC 2.4.2.8). Catalysed by hypoxanthine phosphoribosyltransferase: HPRT1, 112677204.
- Xanthosine 5'-phosphate => Xanthosine. Xanthosine 5'-phosphate + H2O <=> Xanthosine + Orthophosphate (R02719, EC 3.1.3.5). Catalysed by 5'-nucleotidase: NT5C1A, NT5M, 112654699, NT5C1B, NT5C2, NT5C; 5'-nucleotidase: NT5E.
- Xanthosine <=> Xanthine. Xanthosine + Orthophosphate <=> Xanthine + alpha-D-Ribose 1-phosphate (R02297, EC 2.4.2.1). Catalysed by purine-nucleoside phosphorylase: PNP.
- ADP => AMP. ADP + H2O <=> AMP + Orthophosphate (R00122, EC 3.6.1.5). Catalysed by apyrase: ENTPD3 (112668721), ENTPD1 (112672108), ENTPD8 (112677504).
- P1,P4-Bis(5'-adenosyl)tetraphosphate => ATP. P1,P4-Bis(5'-adenosyl)tetraphosphate + H2O <=> ATP + AMP (R00184, EC 3.6.1.17). Catalysed by bis(5'-nucleosidyl)-tetraphosphatase: NUDT2 (112649875).
- ATP => ADP. ATP + H2O <=> ADP + Orthophosphate (R00086, EC 3.6.1.15, 3.6.1.5, 3.6.1.-). Catalysed by adenosinetriphosphatase: ENTPD2 (112677478); apyrase: ENTPD3, ENTPD1, ENTPD8; nucleoside-triphosphatase: NTPCR (112660860).
- ATP => AMP. ATP + H2O <=> AMP + Diphosphate (R00087, EC 3.6.1.9). Catalysed by ectonucleotide pyrophosphatase/phosphodiesterase family member 1/3: ENPP3 (112641233), ENPP1 (112643909).
- ATP => 3',5'-Cyclic AMP. ATP <=> 3',5'-Cyclic AMP + Diphosphate (R00089, EC 4.6.1.1). Catalysed by adenylate cyclase 1: ADCY1 (112650921), 112670489; adenylate cyclase 2: ADCY2 (112662652); adenylate cyclase 3: ADCY3 (112664701); adenylate cyclase 4: ADCY4 (112657036); adenylate cyclase 5: ADCY5 (112677166); adenylate cyclase 6: ADCY6 (112678267); adenylate cyclase 7: ADCY7 (112660528); adenylate cyclase 8: ADCY8 (112662113); adenylate cyclase 9: ADCY9 (112640443); adenylate cyclase 10: 112641559, ADCY10 (112648688).
- 3',5'-Cyclic AMP => AMP. 3',5'-Cyclic AMP + H2O <=> AMP (R00191, EC 3.1.4.17, 3.1.4.53). Catalysed by cAMP-specific phosphodiesterase 4: PDE4B (112647179), PDE4D (112660641), PDE4A (112666501), PDE4C (112666739); cGMP-inhibited 3',5'-cyclic phosphodiesterase B: PDE3B (112667669); dual 3',5'-cyclic-AMP and -GMP phosphodiesterase 11: PDE11A (112668267); calcium/calmodulin-dependent 3',5'-cyclic nucleotide phosphodiesterase: PDE1B (112667140), PDE1A (112668211), PDE1C (112670681); cGMP-dependent 3',5'-cyclic phosphodiesterase: PDE2A (112667310); high affinity cAMP-specific 3',5'-cyclic phosphodiesterase 7: PDE7B (112644166), PDE7A (112678540); high affinity cAMP-specific and IBMX-insensitive 3',5'-cyclic phosphodiesterase 8: PDE8B (112653205), PDE8A (112653516); cAMP and cAMP-inhibited cGMP 3',5'-cyclic phosphodiesterase 10: PDE10A (112644416); cGMP-inhibited 3',5'-cyclic phosphodiesterase A: PDE3A (112665591).
- GMP => IMP. IMP + Ammonia + NADP+ <=> GMP + NADPH + H+ (R01134, EC 1.7.1.7). Catalysed by GMP reductase: GMPR2 (112657154), GMPR (112657851).
- Guanine => GMP. GMP + Diphosphate <=> Guanine + 5-Phospho-alpha-D-ribose 1-diphosphate (R01229, EC 2.4.2.8). Catalysed by hypoxanthine phosphoribosyltransferase: HPRT1, 112677204.
- GDP => GMP. GDP + H2O <=> GMP + Orthophosphate (R00328, EC 3.6.1.5, 3.6.1.6). Catalysed by apyrase: ENTPD3, ENTPD1, ENTPD8; ectonucleoside triphosphate diphosphohydrolase 5/6: ENTPD5 (112657004), ENTPD6 (112668852); ectonucleoside triphosphate diphosphohydrolase 4: ENTPD4 (112669740).
- dGTP => dGMP. dGTP + H2O <=> dGMP + Diphosphate (R01855, EC 3.6.1.-). Catalysed by XTP/dITP diphosphohydrolase: ITPA (112673675).
- dGMP <=> Deoxyguanosine. dGMP + H2O <=> Deoxyguanosine + Orthophosphate (R01968, EC 3.1.3.5, 3.1.3.89). Catalysed by 5'-nucleotidase: NT5C1A, NT5M, 112654699, NT5C1B, NT5C2, NT5C; 5'-deoxynucleotidase: HDDC2; 5'-nucleotidase: NT5E.
- Deoxyguanosine <=> dGMP. ATP + Deoxyguanosine <=> ADP + dGMP (R01967, EC 2.7.1.113). Catalysed by deoxycitidine/deoxyadenosine/deoxyguanosine kinase: DCK, 112670684; deoxyguanosine kinase: DGUOK (112664231).
- dGMP <=> dGDP. ATP + dGMP <=> ADP + dGDP (R02090, EC 2.7.4.8). Catalysed by guanylate kinase: GUK1.
- N6-Succino-2-amino-2'-deoxyadenylate => dZMP. N6-Succino-2-amino-2'-deoxyadenylate <=> dZMP + Fumarate (R12851, EC 4.3.2.2). Catalysed by adenylosuccinate lyase: ADSL.
- dZMP => dZDP. dZMP + ATP <=> dZDP + ADP (R12852, EC 2.7.4.8). Catalysed by guanylate kinase: GUK1.
- dZDP => dZTP. dZDP + ATP <=> dZTP + ADP (R12853, EC 2.7.4.6). Catalysed by nucleoside-diphosphate kinase: NME4, 112641977, 112645653, 112646098, 112655276, 112655277, 112657178, NME7, NME6, 112667415, 112678922, NME3.
- Deoxyguanosine <=> Guanine. Deoxyguanosine + Orthophosphate <=> Guanine + 2-Deoxy-D-ribose 1-phosphate (R01969, EC 2.4.2.1). Catalysed by purine-nucleoside phosphorylase: PNP.
- GTP => GDP. GTP + H2O <=> GDP + Orthophosphate (R00335, EC 3.6.1.5). Catalysed by apyrase: ENTPD3, ENTPD1, ENTPD8.
- GTP => GMP. GTP + H2O <=> GMP + Diphosphate (R00426, EC 3.6.1.9). Catalysed by ectonucleotide pyrophosphatase/phosphodiesterase family member 1/3: ENPP3, ENPP1.
- Guanosine 3'-diphosphate 5'-triphosphate <=> Guanosine 3',5'-bis(diphosphate). Guanosine 3'-diphosphate 5'-triphosphate + H2O <=> Guanosine 3',5'-bis(diphosphate) + Orthophosphate (R03409, EC 3.6.1.11). Catalysed by exopolyphosphatase: PRUNE1 (112663989).
- Guanosine 3',5'-bis(diphosphate) <=> GDP. Guanosine 3',5'-bis(diphosphate) + H2O <=> GDP + Diphosphate (R00336, EC 3.1.7.2). Catalysed by guanosine-3',5'-bis(diphosphate) 3'-pyrophosphohydrolase: HDDC3 (112653787).
- GTP => 3',5'-Cyclic GMP. GTP <=> 3',5'-Cyclic GMP + Diphosphate (R00434, EC 4.6.1.1, 4.6.1.2). Catalysed by adenylate cyclase 1: ADCY1, 112670489; adenylate cyclase 2: ADCY2; adenylate cyclase 3: ADCY3; adenylate cyclase 4: ADCY4; adenylate cyclase 5: ADCY5; adenylate cyclase 6: ADCY6; adenylate cyclase 7: ADCY7; adenylate cyclase 8: ADCY8; adenylate cyclase 9: ADCY9; adenylate cyclase 10: 112641559, ADCY10; guanylate cyclase soluble subunit alpha: GUCY1A1 (112654365), GUCY1A2 (112671416); guanylate cyclase soluble subunit beta: GUCY1B1 (112654439); heat-stable enterotoxin receptor: GUCY2C (112665564); guanylate cyclase 2D/E: 112641940, GUCY2D (112647414); guanylate cyclase 2F: GUCY2F (112649515); atrial natriuretic peptide receptor 1: NPR1 (112647752); atrial natriuretic peptide receptor 2: NPR2 (112649906).
- 3',5'-Cyclic GMP => GMP. 3',5'-Cyclic GMP + H2O <=> GMP (R01234, EC 3.1.4.17, 3.1.4.35). Catalysed by rod cGMP-specific 3',5'-cyclic phosphodiesterase subunit alpha: PDE6A (112651604); cGMP-inhibited 3',5'-cyclic phosphodiesterase B: PDE3B; dual 3',5'-cyclic-AMP and -GMP phosphodiesterase 11: PDE11A; calcium/calmodulin-dependent 3',5'-cyclic nucleotide phosphodiesterase: PDE1B, PDE1A, PDE1C; rod cGMP-specific 3',5'-cyclic phosphodiesterase subunit beta: PDE6B (112653395); cone cGMP-specific 3',5'-cyclic phosphodiesterase subunit alpha': PDE6C (112672085); retinal rod rhodopsin-sensitive cGMP 3',5'-cyclic phosphodiesterase subunit delta: PDE6D (112669896); retinal rod rhodopsin-sensitive cGMP 3',5'-cyclic phosphodiesterase subunit gamma: PDE6G (112672941); retinal cone rhodopsin-sensitive cGMP 3',5'-cyclic phosphodiesterase subunit gamma: PDE6H (112665439); high affinity cGMP-specific 3',5'-cyclic phosphodiesterase 9: PDE9A (112669174); cGMP-specific 3',5'-cyclic phosphodiesterase: PDE5A (112671721); cGMP-dependent 3',5'-cyclic phosphodiesterase: PDE2A; cAMP and cAMP-inhibited cGMP 3',5'-cyclic phosphodiesterase 10: PDE10A; cGMP-inhibited 3',5'-cyclic phosphodiesterase A: PDE3A.
- GTP => P1,P4-Bis(5'-guanosyl) tetraphosphate. P1,P4-Bis(5'-guanosyl) tetraphosphate + H2O <=> GTP + GMP (R01232, EC 3.6.1.17). Catalysed by bis(5'-nucleosidyl)-tetraphosphatase: NUDT2.
- P1,P3-Bis(5'-adenosyl) triphosphate => ADP. P1,P3-Bis(5'-adenosyl) triphosphate + H2O <=> ADP + AMP (R00187, EC 3.6.1.29). Catalysed by bis(5'-adenosyl)-triphosphatase: FHIT (112665990); ectonucleotide pyrophosphatase/phosphodiesterase family member 4: ENPP4 (112641680).
- ITP => IDP. ITP + H2O <=> IDP + Orthophosphate (R00719, EC 3.6.1.5). Catalysed by apyrase: ENTPD3, ENTPD1, ENTPD8.
- IDP <=> ITP. ATP + IDP <=> ADP + ITP (R00722, EC 2.7.4.6). Catalysed by nucleoside-diphosphate kinase: NME4, 112641977, 112645653, 112646098, 112655276, 112655277, 112657178, NME7, NME6, 112667415, 112678922, NME3; adenylate/nucleoside-diphosphate kinase: AK9.
- ITP => IMP. ITP + H2O <=> IMP + Diphosphate (R00720, EC 3.6.1.66). Catalysed by XTP/dITP diphosphohydrolase: ITPA.
- IDP => IMP. IDP + H2O <=> IMP + Orthophosphate (R00961, EC 3.6.1.5, 3.6.1.6, 3.6.1.64). Catalysed by apyrase: ENTPD3, ENTPD1, ENTPD8; ectonucleoside triphosphate diphosphohydrolase 5/6: ENTPD5, ENTPD6; ectonucleoside triphosphate diphosphohydrolase 4: ENTPD4; U8 snoRNA-decapping enzyme: NUDT16 (112661184).
- ADP-ribose => D-Ribose 5-phosphate. ADP-ribose + H2O <=> AMP + D-Ribose 5-phosphate (R01054, EC 3.6.1.13, 3.6.1.53). Catalysed by manganese-dependent ADP-ribose/CDP-alcohol diphosphatase: ADPRM (112647360); ADP-ribose diphosphatase / 8-oxo-dGDP phosphatase / ADP-D-ribose pyrophosphorylase: NUDT5 (112658935); ADP-ribose diphosphatase: NUDT9 (112645763).
- alpha-D-Ribose 1-phosphate <=> D-Ribose 5-phosphate (R01057, EC 5.4.2.2, 5.4.2.7). Catalysed by phosphoglucomutase: PGM1 (112647157); phosphoglucomutase / phosphopentomutase: PGM2 (112653951).
- P1,P4-Bis(5'-xanthosyl) tetraphosphate => XTP. P1,P4-Bis(5'-xanthosyl) tetraphosphate + H2O <=> XTP + Xanthosine 5'-phosphate (R02805, EC 3.6.1.17). Catalysed by bis(5'-nucleosidyl)-tetraphosphatase: NUDT2.
- XTP => Xanthosine 5'-phosphate. XTP + H2O <=> Xanthosine 5'-phosphate + Diphosphate (R02720, EC 3.6.1.66). Catalysed by XTP/dITP diphosphohydrolase: ITPA.
- dIDP <=> dITP. ATP + dIDP <=> ADP + dITP (R03530, EC 2.7.4.6). Catalysed by nucleoside-diphosphate kinase: NME4, 112641977, 112645653, 112646098, 112655276, 112655277, 112657178, NME7, NME6, 112667415, 112678922, NME3; adenylate/nucleoside-diphosphate kinase: AK9.
- dITP => 2'-Deoxyinosine 5'-phosphate. dITP + H2O <=> 2'-Deoxyinosine 5'-phosphate + Diphosphate (R03531, EC 3.6.1.66). Catalysed by XTP/dITP diphosphohydrolase: ITPA.
- dIDP => 2'-Deoxyinosine 5'-phosphate. dIDP + H2O <=> 2'-Deoxyinosine 5'-phosphate + Orthophosphate (R10235, EC 3.6.1.64). Catalysed by U8 snoRNA-decapping enzyme: NUDT16.
- Sulfate => Adenylyl sulfate. ATP + Sulfate <=> Diphosphate + Adenylyl sulfate (R00529, EC 2.7.7.4). Catalysed by 3'-phosphoadenosine 5'-phosphosulfate synthase: PAPSS2 (112656214), PAPSS1 (112671614), 125754203.
- Adenylyl sulfate => 3'-Phosphoadenylyl sulfate. ATP + Adenylyl sulfate <=> ADP + 3'-Phosphoadenylyl sulfate (R00509, EC 2.7.1.25). Catalysed by 3'-phosphoadenosine 5'-phosphosulfate synthase: PAPSS2, PAPSS1, 125754203.

Modules complete in this genome
- De novo purine biosynthesis, PRPP + glutamine => IMP (M00048)
- Adenine ribonucleotide biosynthesis, IMP => ADP,ATP (M00049)
- Guanine ribonucleotide biosynthesis, IMP => GDP,GTP (M00050)
- Deoxyribonucleotide biosynthesis, ADP/GDP/CDP/UDP => dATP/dGTP/dCTP/dUTP (M00053)
- PRPP biosynthesis, ribose-5P => PRPP (M00005)
- Guanine ribonucleotide degradation, GMP => Urate (M00959)
- Adenine ribonucleotide degradation, AMP => Urate (M00958)
